Metabolic pathways - Agromyces archimandritae (part 1 of 7)
KEGG pathway aarc01100
Organism: Agromyces archimandritae (Prokaryotes > Bacteria > Actinomycetota > Agromyces)
Derived from the reference map by orthology, which does not show that the pathway is active here.
Class: Pathway map

## beta-Oxidation (module M00087, complete in this genome)
1) Palmitoyl-CoA <=> trans-Hexadec-2-enoyl-CoA. Palmitoyl-CoA + FAD <=> trans-Hexadec-2-enoyl-CoA + FADH2 (R01279, EC 1.3.3.6, 1.3.8.7, 1.3.8.8). Catalysed by acyl-CoA oxidase: G127AT_05115; acyl-CoA dehydrogenase: G127AT_04285, G127AT_07380, G127AT_07510, G127AT_10730; long-chain-acyl-CoA dehydrogenase: G127AT_10735.
2) trans-Hexadec-2-enoyl-CoA <=> (S)-3-Hydroxyhexadecanoyl-CoA. (S)-3-Hydroxyhexadecanoyl-CoA <=> trans-Hexadec-2-enoyl-CoA + H2O (R04738, EC 4.2.1.17). Catalysed by 3-hydroxyacyl-CoA dehydrogenase / enoyl-CoA hydratase / 3-hydroxybutyryl-CoA epimerase: G127AT_10745.
3) (S)-3-Hydroxyhexadecanoyl-CoA <=> 3-Oxopalmitoyl-CoA. (S)-3-Hydroxyhexadecanoyl-CoA + NAD+ <=> 3-Oxopalmitoyl-CoA + NADH + H+ (R04737, EC 1.1.1.35). Catalysed by 3-hydroxyacyl-CoA dehydrogenase: G127AT_06120; 3-hydroxyacyl-CoA dehydrogenase / enoyl-CoA hydratase / 3-hydroxybutyryl-CoA epimerase: G127AT_10745.
4) 3-Oxopalmitoyl-CoA <=> Tetradecanoyl-CoA + Acetyl-CoA. Tetradecanoyl-CoA + Acetyl-CoA <=> CoA + 3-Oxopalmitoyl-CoA (R03991, EC 2.3.1.16). Catalysed by acetyl-CoA acyltransferase: G127AT_03750, G127AT_15180.
5) Tetradecanoyl-CoA <=> trans-Tetradec-2-enoyl-CoA. Tetradecanoyl-CoA + FAD <=> trans-Tetradec-2-enoyl-CoA + FADH2 (R03990, EC 1.3.3.6, 1.3.8.7, 1.3.8.8). Catalysed by acyl-CoA oxidase: G127AT_05115; acyl-CoA dehydrogenase: G127AT_04285, G127AT_07380, G127AT_07510, G127AT_10730; long-chain-acyl-CoA dehydrogenase: G127AT_10735.
6) trans-Tetradec-2-enoyl-CoA <=> (S)-3-Hydroxytetradecanoyl-CoA. (S)-3-Hydroxytetradecanoyl-CoA <=> trans-Tetradec-2-enoyl-CoA + H2O (R04740, EC 4.2.1.17). Catalysed by 3-hydroxyacyl-CoA dehydrogenase / enoyl-CoA hydratase / 3-hydroxybutyryl-CoA epimerase: G127AT_10745.
7) (S)-3-Hydroxytetradecanoyl-CoA <=> 3-Oxotetradecanoyl-CoA. (S)-3-Hydroxytetradecanoyl-CoA + NAD+ <=> 3-Oxotetradecanoyl-CoA + NADH (R04739, EC 1.1.1.35). Catalysed by 3-hydroxyacyl-CoA dehydrogenase: G127AT_06120; 3-hydroxyacyl-CoA dehydrogenase / enoyl-CoA hydratase / 3-hydroxybutyryl-CoA epimerase: G127AT_10745.
8) 3-Oxotetradecanoyl-CoA <=> Lauroyl-CoA + Acetyl-CoA. Lauroyl-CoA + Acetyl-CoA <=> CoA + 3-Oxotetradecanoyl-CoA (R03858, EC 2.3.1.16). Catalysed by acetyl-CoA acyltransferase: G127AT_03750, G127AT_15180.
9) Lauroyl-CoA <=> 2-trans-Dodecenoyl-CoA. Lauroyl-CoA + FAD <=> 2-trans-Dodecenoyl-CoA + FADH2 (R03857, EC 1.3.3.6, 1.3.8.7, 1.3.8.8). Catalysed by acyl-CoA oxidase: G127AT_05115; acyl-CoA dehydrogenase: G127AT_04285, G127AT_07380, G127AT_07510, G127AT_10730; long-chain-acyl-CoA dehydrogenase: G127AT_10735.
10) 2-trans-Dodecenoyl-CoA <=> (S)-3-Hydroxydodecanoyl-CoA. (S)-3-Hydroxydodecanoyl-CoA <=> 2-trans-Dodecenoyl-CoA + H2O (R04170, EC 4.2.1.17). Catalysed by 3-hydroxyacyl-CoA dehydrogenase / enoyl-CoA hydratase / 3-hydroxybutyryl-CoA epimerase: G127AT_10745.
11) (S)-3-Hydroxydodecanoyl-CoA <=> 3-Oxododecanoyl-CoA. (S)-3-Hydroxydodecanoyl-CoA + NAD+ <=> 3-Oxododecanoyl-CoA + NADH + H+ (R04741, EC 1.1.1.35). Catalysed by 3-hydroxyacyl-CoA dehydrogenase: G127AT_06120; 3-hydroxyacyl-CoA dehydrogenase / enoyl-CoA hydratase / 3-hydroxybutyryl-CoA epimerase: G127AT_10745.
12) 3-Oxododecanoyl-CoA <=> Decanoyl-CoA + Acetyl-CoA. Decanoyl-CoA + Acetyl-CoA <=> CoA + 3-Oxododecanoyl-CoA (R04742, EC 2.3.1.16). Catalysed by acetyl-CoA acyltransferase: G127AT_03750, G127AT_15180.
13) Decanoyl-CoA <=> trans-Dec-2-enoyl-CoA. Decanoyl-CoA + FAD <=> trans-Dec-2-enoyl-CoA + FADH2 (R04754, EC 1.3.3.6, 1.3.8.7, 1.3.8.8). Catalysed by acyl-CoA oxidase: G127AT_05115; acyl-CoA dehydrogenase: G127AT_04285, G127AT_07380, G127AT_07510, G127AT_10730; long-chain-acyl-CoA dehydrogenase: G127AT_10735.
14) trans-Dec-2-enoyl-CoA <=> (S)-Hydroxydecanoyl-CoA. (S)-Hydroxydecanoyl-CoA <=> trans-Dec-2-enoyl-CoA + H2O (R04744, EC 4.2.1.17). Catalysed by 3-hydroxyacyl-CoA dehydrogenase / enoyl-CoA hydratase / 3-hydroxybutyryl-CoA epimerase: G127AT_10745.
15) (S)-Hydroxydecanoyl-CoA <=> 3-Oxodecanoyl-CoA. (S)-Hydroxydecanoyl-CoA + NAD+ <=> 3-Oxodecanoyl-CoA + NADH + H+ (R04743, EC 1.1.1.35). Catalysed by 3-hydroxyacyl-CoA dehydrogenase: G127AT_06120.
16) 3-Oxodecanoyl-CoA <=> Octanoyl-CoA + Acetyl-CoA. Octanoyl-CoA + Acetyl-CoA <=> CoA + 3-Oxodecanoyl-CoA (R03778, EC 2.3.1.16). Catalysed by acetyl-CoA acyltransferase: G127AT_03750, G127AT_15180.
17) Octanoyl-CoA <=> trans-Oct-2-enoyl-CoA. Octanoyl-CoA + FAD <=> trans-Oct-2-enoyl-CoA + FADH2 (R03777, EC 1.3.3.6, 1.3.8.7, 1.3.8.8). Catalysed by acyl-CoA oxidase: G127AT_05115; acyl-CoA dehydrogenase: G127AT_04285, G127AT_07380, G127AT_07510, G127AT_10730; long-chain-acyl-CoA dehydrogenase: G127AT_10735.
18) trans-Oct-2-enoyl-CoA <=> (S)-3-Hydroxyoctanoyl-CoA. (S)-3-Hydroxyoctanoyl-CoA <=> trans-Oct-2-enoyl-CoA + H2O (R04746, EC 4.2.1.17). Catalysed by 3-hydroxyacyl-CoA dehydrogenase / enoyl-CoA hydratase / 3-hydroxybutyryl-CoA epimerase: G127AT_10745.
19) (S)-3-Hydroxyoctanoyl-CoA <=> 3-Oxooctanoyl-CoA. (S)-3-Hydroxyoctanoyl-CoA + NAD+ <=> 3-Oxooctanoyl-CoA + NADH + H+ (R04745, EC 1.1.1.35). Catalysed by 3-hydroxyacyl-CoA dehydrogenase: G127AT_06120; 3-hydroxyacyl-CoA dehydrogenase / enoyl-CoA hydratase / 3-hydroxybutyryl-CoA epimerase: G127AT_10745.
20) 3-Oxooctanoyl-CoA <=> Hexanoyl-CoA + Acetyl-CoA. Hexanoyl-CoA + Acetyl-CoA <=> CoA + 3-Oxooctanoyl-CoA (R04747, EC 2.3.1.16). Catalysed by acetyl-CoA acyltransferase: G127AT_03750, G127AT_15180.
21) Hexanoyl-CoA <=> trans-Hex-2-enoyl-CoA. Hexanoyl-CoA + FAD <=> trans-Hex-2-enoyl-CoA + FADH2 (R04751, EC 1.3.3.6, 1.3.8.7, 1.3.8.8). Catalysed by acyl-CoA oxidase: G127AT_05115; acyl-CoA dehydrogenase: G127AT_04285, G127AT_07380, G127AT_07510, G127AT_10730; long-chain-acyl-CoA dehydrogenase: G127AT_10735.
22) trans-Hex-2-enoyl-CoA <=> (S)-Hydroxyhexanoyl-CoA. (S)-Hydroxyhexanoyl-CoA <=> trans-Hex-2-enoyl-CoA + H2O (R04749, EC 4.2.1.17). Catalysed by 3-hydroxyacyl-CoA dehydrogenase / enoyl-CoA hydratase / 3-hydroxybutyryl-CoA epimerase: G127AT_10745.
23) (S)-Hydroxyhexanoyl-CoA <=> 3-Oxohexanoyl-CoA. (S)-Hydroxyhexanoyl-CoA + NAD+ <=> 3-Oxohexanoyl-CoA + NADH + H+ (R04748, EC 1.1.1.35). Catalysed by 3-hydroxyacyl-CoA dehydrogenase: G127AT_06120; 3-hydroxyacyl-CoA dehydrogenase / enoyl-CoA hydratase / 3-hydroxybutyryl-CoA epimerase: G127AT_10745.
24) 3-Oxohexanoyl-CoA <=> Butanoyl-CoA + Acetyl-CoA. Acetyl-CoA + Butanoyl-CoA <=> CoA + 3-Oxohexanoyl-CoA (R01177, EC 2.3.1.16, 2.3.1.9). Catalysed by acetyl-CoA C-acetyltransferase: G127AT_02490, G127AT_07410, G127AT_10740; acetyl-CoA acyltransferase: G127AT_03750, G127AT_15180.
25) Butanoyl-CoA <=> Crotonoyl-CoA. Butanoyl-CoA + FAD <=> FADH2 + Crotonoyl-CoA (R01175, EC 1.3.3.6, 1.3.8.7). Catalysed by acyl-CoA oxidase: G127AT_05115; acyl-CoA dehydrogenase: G127AT_04285, G127AT_07380, G127AT_07510, G127AT_10730.
26) Crotonoyl-CoA <=> (S)-3-Hydroxybutanoyl-CoA. (S)-3-Hydroxybutanoyl-CoA <=> Crotonoyl-CoA + H2O (R03026, EC 4.2.1.150, 4.2.1.17). Catalysed by short-chain-enoyl-CoA hydratase: G127AT_05950, G127AT_13345; 3-hydroxyacyl-CoA dehydrogenase / enoyl-CoA hydratase / 3-hydroxybutyryl-CoA epimerase: G127AT_10745.
27) (S)-3-Hydroxybutanoyl-CoA <=> Acetoacetyl-CoA. (S)-3-Hydroxybutanoyl-CoA + NAD+ <=> Acetoacetyl-CoA + NADH + H+ (R01975, EC 1.1.1.35). Catalysed by 3-hydroxyacyl-CoA dehydrogenase: G127AT_06120; 3-hydroxyacyl-CoA dehydrogenase / enoyl-CoA hydratase / 3-hydroxybutyryl-CoA epimerase: G127AT_10745.
28) Acetoacetyl-CoA <=> Acetyl-CoA. 2 Acetyl-CoA <=> CoA + Acetoacetyl-CoA (R00238, EC 2.3.1.16, 2.3.1.9). Catalysed by acetyl-CoA C-acetyltransferase: G127AT_02490, G127AT_07410, G127AT_10740; acetyl-CoA acyltransferase: G127AT_03750, G127AT_15180.

## Citrate cycle (TCA cycle, Krebs cycle) (module M00009, complete in this genome)
1) Acetyl-CoA + Oxaloacetate <=> Citrate. Citrate + CoA <=> Acetyl-CoA + H2O + Oxaloacetate (R00351, EC 2.3.3.1). Catalysed by citrate synthase: G127AT_08780, G127AT_13365.
2) Citrate <=> Isocitrate. Citrate <=> cis-Aconitate + H2O (R01325, EC 4.2.1.3). Catalysed by aconitate hydratase: acnA (G127AT_15165). Then: Isocitrate <=> cis-Aconitate + H2O (R01900, EC 4.2.1.3). Catalysed by aconitate hydratase: acnA. Alternatively: Citrate <=> Isocitrate (R01324, EC 4.2.1.3). Catalysed by aconitate hydratase: acnA.
3) Isocitrate <=> 2-Oxoglutarate. Isocitrate + NADP+ <=> Oxalosuccinate + NADPH + H+ (R01899, EC 1.1.1.42). Catalysed by isocitrate dehydrogenase: G127AT_11490. Then: Oxalosuccinate <=> 2-Oxoglutarate + CO2 (R00268, EC 1.1.1.42). Catalysed by isocitrate dehydrogenase: G127AT_11490. Alternatively: Isocitrate + NADP+ <=> 2-Oxoglutarate + CO2 + NADPH + H+ (R00267, EC 1.1.1.42). Catalysed by isocitrate dehydrogenase: G127AT_11490.
4) 2-Oxoglutarate + Enzyme N6-(lipoyl)lysine => [Dihydrolipoyllysine-residue succinyltransferase] S-succinyldihydrolipoyllysine. 2-Oxoglutarate + Thiamin diphosphate <=> 3-Carboxy-1-hydroxypropyl-ThPP + CO2 (R00621, EC 1.2.4.2). Catalysed by multifunctional 2-oxoglutarate metabolism enzyme: G127AT_02990. Then: 3-Carboxy-1-hydroxypropyl-ThPP + Enzyme N6-(lipoyl)lysine <=> [Dihydrolipoyllysine-residue succinyltransferase] S-succinyldihydrolipoyllysine + Thiamin diphosphate (R03316, EC 1.2.4.2). Catalysed by multifunctional 2-oxoglutarate metabolism enzyme: G127AT_02990. Alternatively: 2-Oxoglutarate + Enzyme N6-(lipoyl)lysine <=> [Dihydrolipoyllysine-residue succinyltransferase] S-succinyldihydrolipoyllysine + CO2 (R01700, EC 1.2.4.2). Catalysed by multifunctional 2-oxoglutarate metabolism enzyme: G127AT_02990.
5) [Dihydrolipoyllysine-residue succinyltransferase] S-succinyldihydrolipoyllysine => Succinyl-CoA + Enzyme N6-(dihydrolipoyl)lysine. Succinyl-CoA + Enzyme N6-(dihydrolipoyl)lysine <=> CoA + [Dihydrolipoyllysine-residue succinyltransferase] S-succinyldihydrolipoyllysine (R02570, EC 2.3.1.61). Catalysed by multifunctional 2-oxoglutarate metabolism enzyme: G127AT_02990.
6) Enzyme N6-(dihydrolipoyl)lysine <=> Enzyme N6-(lipoyl)lysine. Enzyme N6-(dihydrolipoyl)lysine + NAD+ <=> Enzyme N6-(lipoyl)lysine + NADH + H+ (R07618, EC 1.8.1.4). Catalysed by dihydrolipoyl dehydrogenase: lpdA (G127AT_00610), lpdA (G127AT_06475).
7) Succinyl-CoA <=> Succinate. ATP + Succinate + CoA <=> ADP + Orthophosphate + Succinyl-CoA (R00405, EC 6.2.1.5). Catalysed by succinyl-CoA synthetase alpha subunit: sucD (G127AT_11410); succinyl-CoA synthetase beta subunit: sucC (G127AT_11405).
8) Succinate <=> Fumarate. Quinone + Succinate <=> Hydroquinone + Fumarate (R02164, EC 1.3.5.1). Catalysed by succinate dehydrogenase flavoprotein subunit: G127AT_03595; succinate dehydrogenase iron-sulfur subunit: G127AT_03600; succinate dehydrogenase cytochrome b subunit: sdhC (G127AT_03585); succinate dehydrogenase membrane anchor subunit: G127AT_03590.
9) Fumarate <=> (S)-Malate. (S)-Malate <=> Fumarate + H2O (R01082, EC 4.2.1.2). Catalysed by fumarate hydratase, class II: G127AT_12920.
10) (S)-Malate <=> Oxaloacetate. (S)-Malate + NAD+ <=> Oxaloacetate + NADH + H+ (R00342, EC 1.1.1.37). Catalysed by malate dehydrogenase: G127AT_05105. Alternatively: (S)-Malate + Quinone <=> Oxaloacetate + Hydroquinone (R00361, EC 1.1.5.4). Catalysed by malate dehydrogenase (quinone): G127AT_11315.

## Tetrahydrofolate biosynthesis, GTP => THF (module M00126, complete in this genome)
1) GTP <=> Formamidopyrimidine nucleoside triphosphate. GTP + H2O <=> Formamidopyrimidine nucleoside triphosphate (R00428, EC 3.5.4.16). Catalysed by GTP cyclohydrolase IA: G127AT_04980.
2) Formamidopyrimidine nucleoside triphosphate <=> 2,5-Diaminopyrimidine nucleoside triphosphate. Formamidopyrimidine nucleoside triphosphate + H2O <=> 2,5-Diaminopyrimidine nucleoside triphosphate + Formate (R05046, EC 3.5.4.16). Catalysed by GTP cyclohydrolase IA: G127AT_04980.
3) 2,5-Diaminopyrimidine nucleoside triphosphate <=> 2,5-Diamino-6-(5'-triphosphoryl-3',4'-trihydroxy-2'-oxopentyl)-amino-4-oxopyrimidine (R05048, EC 3.5.4.16). Catalysed by GTP cyclohydrolase IA: G127AT_04980.
4) 2,5-Diamino-6-(5'-triphosphoryl-3',4'-trihydroxy-2'-oxopentyl)-amino-4-oxopyrimidine <=> 7,8-Dihydroneopterin 3'-triphosphate. 7,8-Dihydroneopterin 3'-triphosphate + H2O <=> 2,5-Diamino-6-(5'-triphosphoryl-3',4'-trihydroxy-2'-oxopentyl)-amino-4-oxopyrimidine (R04639, EC 3.5.4.16). Catalysed by GTP cyclohydrolase IA: G127AT_04980.
5) 7,8-Dihydroneopterin 3'-triphosphate <=> Dihydroneopterin phosphate. Reaction R04638. No gene is listed for this step.
6) Dihydroneopterin phosphate <=> 7,8-Dihydroneopterin. Reaction R04621. No gene is listed for this step.
- Alternative to steps 5-6: 7,8-Dihydroneopterin 3'-triphosphate <=> 7,8-Dihydroneopterin. 7,8-Dihydroneopterin 3'-triphosphate + 3 H2O <=> 7,8-Dihydroneopterin + 3 Orthophosphate (R04620, EC 3.1.3.1). Catalysed by alkaline phosphatase: phoA (G127AT_05620).
7) 7,8-Dihydroneopterin <=> 6-(Hydroxymethyl)-7,8-dihydropterin. 7,8-Dihydroneopterin <=> Glycolaldehyde + 6-(Hydroxymethyl)-7,8-dihydropterin (R03504, EC 4.1.2.25). Catalysed by 7,8-dihydroneopterin aldolase/epimerase/oxygenase: folB (G127AT_04970).
8) 6-(Hydroxymethyl)-7,8-dihydropterin <=> 6-Hydroxymethyl-7,8-dihydropterin diphosphate. ATP + 6-(Hydroxymethyl)-7,8-dihydropterin <=> AMP + 6-Hydroxymethyl-7,8-dihydropterin diphosphate (R03503, EC 2.7.6.3). Catalysed by 2-amino-4-hydroxy-6-hydroxymethyldihydropteridine diphosphokinase: folK (G127AT_04965).
9) From the product of step 7: 6-(Hydroxymethyl)-7,8-dihydropterin <=> Dihydropteroate. 6-(Hydroxymethyl)-7,8-dihydropterin + 4-Aminobenzoate <=> Dihydropteroate + H2O (R03066, EC 2.5.1.15). Catalysed by dihydropteroate synthase: folP (G127AT_04975), folP (G127AT_11890).
10) From the product of step 8: 6-Hydroxymethyl-7,8-dihydropterin diphosphate <=> Dihydropteroate. 6-Hydroxymethyl-7,8-dihydropterin diphosphate + 4-Aminobenzoate <=> Diphosphate + Dihydropteroate (R03067, EC 2.5.1.15). Catalysed by dihydropteroate synthase: folP.
11) Dihydropteroate <=> Dihydrofolate. ATP + Dihydropteroate + L-Glutamate <=> ADP + Orthophosphate + Dihydrofolate (R02237, EC 6.3.2.12, 6.3.2.17). Catalysed by dihydrofolate synthase / folylpolyglutamate synthase: G127AT_15795.
12) Dihydrofolate <=> Tetrahydrofolate. Tetrahydrofolate + NAD+ <=> Dihydrofolate + NADH + H+ (R00936, EC 1.5.1.3). Catalysed by dihydrofolate reductase: G127AT_01965. Alternatively: Tetrahydrofolate + NADP+ <=> Dihydrofolate + NADPH + H+ (R00939, EC 1.5.1.3). Catalysed by dihydrofolate reductase: G127AT_01965.

## Pentose phosphate pathway (Pentose phosphate cycle) (module M00004, complete in this genome)
1) beta-D-Glucose 6-phosphate <=> D-Glucono-1,5-lactone 6-phosphate. beta-D-Glucose 6-phosphate + NADP+ <=> D-Glucono-1,5-lactone 6-phosphate + NADPH + H+ (R02736, EC 1.1.1.363, 1.1.1.49). Catalysed by glucose-6-phosphate 1-dehydrogenase: G127AT_15670. Alternatively: beta-D-Glucose 6-phosphate + NAD+ <=> D-Glucono-1,5-lactone 6-phosphate + NADH + H+ (R10907, EC 1.1.1.363). Catalysed by glucose-6-phosphate 1-dehydrogenase: G127AT_15670.
2) D-Glucono-1,5-lactone 6-phosphate <=> 6-Phospho-D-gluconate. D-Glucono-1,5-lactone 6-phosphate + H2O <=> 6-Phospho-D-gluconate (R02035, EC 3.1.1.31). Catalysed by 6-phosphogluconolactonase: pgl (G127AT_15660); 6-phosphogluconolactonase: G127AT_11955.
3) 6-Phospho-D-gluconate <=> D-Ribulose 5-phosphate. 6-Phospho-D-gluconate + NADP+ <=> D-Ribulose 5-phosphate + CO2 + NADPH + H+ (R01528, EC 1.1.1.44). Catalysed by 6-phosphogluconate dehydrogenase: gndA (G127AT_12715). Alternatively: 6-Phospho-D-gluconate + NAD+ <=> D-Ribulose 5-phosphate + CO2 + NADH + H+ (R10221, EC 1.1.1.343). Catalysed by 6-phosphogluconate dehydrogenase: gndA.
4) D-Ribulose 5-phosphate <=> D-Xylulose 5-phosphate (R01529, EC 5.1.3.1). Catalysed by ribulose-phosphate 3-epimerase: rpe (G127AT_15500).
5) From the product of step 3: D-Ribulose 5-phosphate <=> D-Ribose 5-phosphate. D-Ribose 5-phosphate <=> D-Ribulose 5-phosphate (R01056, EC 5.3.1.6). Catalysed by ribose 5-phosphate isomerase B: G127AT_01560, G127AT_15070.
6) D-Ribose 5-phosphate + D-Xylulose 5-phosphate <=> Sedoheptulose 7-phosphate + D-Glyceraldehyde 3-phosphate. Sedoheptulose 7-phosphate + D-Glyceraldehyde 3-phosphate <=> D-Ribose 5-phosphate + D-Xylulose 5-phosphate (R01641, EC 2.2.1.1). Catalysed by transketolase: G127AT_15685.
7) Sedoheptulose 7-phosphate + D-Glyceraldehyde 3-phosphate <=> D-Erythrose 4-phosphate + D-Fructose 6-phosphate (R08575, EC 2.2.1.2). Catalysed by transaldolase: tal (G127AT_15680).
8) D-Erythrose 4-phosphate + D-Xylulose 5-phosphate <=> D-Fructose 6-phosphate + D-Glyceraldehyde 3-phosphate. D-Fructose 6-phosphate + D-Glyceraldehyde 3-phosphate <=> D-Erythrose 4-phosphate + D-Xylulose 5-phosphate (R01067, EC 2.2.1.1). Catalysed by transketolase: G127AT_15685.
9) D-Fructose 6-phosphate <=> alpha-D-Glucose 6-phosphate. alpha-D-Glucose 6-phosphate <=> D-Fructose 6-phosphate (R13199, EC 5.3.1.9). Catalysed by glucose-6-phosphate isomerase: G127AT_15675.
10) alpha-D-Glucose 6-phosphate <=> beta-D-Glucose 6-phosphate (R02739, EC 5.3.1.9). Catalysed by glucose-6-phosphate isomerase: G127AT_15675.

## Valine/isoleucine biosynthesis, pyruvate => valine / 2-oxobutanoate => isoleucine (module M00019, complete in this genome)
1) Pyruvate <=> (S)-2-Acetolactate. (S)-2-Acetolactate + CO2 <=> 2 Pyruvate (R00226, EC 2.2.1.6). Catalysed by acetolactate synthase I/II/III large subunit: G127AT_13890; acetolactate synthase I/III small subunit: ilvN (G127AT_13895).
2) (S)-2-Acetolactate <=> 3-Hydroxy-3-methyl-2-oxobutanoic acid (R05071, EC 1.1.1.86). Catalysed by ketol-acid reductoisomerase: ilvC (G127AT_13900).
3) 3-Hydroxy-3-methyl-2-oxobutanoic acid => (R)-2,3-Dihydroxy-3-methylbutanoate. (R)-2,3-Dihydroxy-3-methylbutanoate + NADP+ <=> 3-Hydroxy-3-methyl-2-oxobutanoic acid + NADPH + H+ (R04440, EC 1.1.1.86). Catalysed by ketol-acid reductoisomerase: ilvC.
- Alternative to steps 2-3: (S)-2-Acetolactate => (R)-2,3-Dihydroxy-3-methylbutanoate. (R)-2,3-Dihydroxy-3-methylbutanoate + NADP+ <=> (S)-2-Acetolactate + NADPH + H+ (R04439, EC 1.1.1.86). Catalysed by ketol-acid reductoisomerase: ilvC.
4) (R)-2,3-Dihydroxy-3-methylbutanoate <=> 3-Methyl-2-oxobutanoic acid. (R)-2,3-Dihydroxy-3-methylbutanoate <=> 3-Methyl-2-oxobutanoic acid + H2O (R04441, EC 4.2.1.9). Catalysed by dihydroxy-acid dehydratase: ilvD (G127AT_13885).
5) 3-Methyl-2-oxobutanoic acid <=> L-Valine. L-Valine + 2-Oxoglutarate <=> 3-Methyl-2-oxobutanoic acid + L-Glutamate (R01214, EC 2.6.1.42). Catalysed by branched-chain amino acid aminotransferase: G127AT_13960.
6) New starting compound: 2-Oxobutanoate <=> (S)-2-Aceto-2-hydroxybutanoate. Pyruvate + 2-Oxobutanoate <=> (S)-2-Aceto-2-hydroxybutanoate + CO2 (R08648, EC 2.2.1.6). Catalysed by acetolactate synthase I/II/III large subunit: G127AT_13890; acetolactate synthase I/III small subunit: ilvN.
7) (S)-2-Aceto-2-hydroxybutanoate <=> (R)-3-Hydroxy-3-methyl-2-oxopentanoate (R05069, EC 1.1.1.86). Catalysed by ketol-acid reductoisomerase: ilvC.
8) (R)-3-Hydroxy-3-methyl-2-oxopentanoate => (R)-2,3-Dihydroxy-3-methylpentanoate. (R)-2,3-Dihydroxy-3-methylpentanoate + NADP+ <=> (R)-3-Hydroxy-3-methyl-2-oxopentanoate + NADPH + H+ (R05068, EC 1.1.1.86). Catalysed by ketol-acid reductoisomerase: ilvC.
9) (R)-2,3-Dihydroxy-3-methylpentanoate <=> (S)-3-Methyl-2-oxopentanoic acid. (R)-2,3-Dihydroxy-3-methylpentanoate <=> (S)-3-Methyl-2-oxopentanoic acid + H2O (R05070, EC 4.2.1.9). Catalysed by dihydroxy-acid dehydratase: ilvD.
10) (S)-3-Methyl-2-oxopentanoic acid <=> L-Isoleucine. L-Isoleucine + 2-Oxoglutarate <=> (S)-3-Methyl-2-oxopentanoic acid + L-Glutamate (R02199, EC 2.6.1.42). Catalysed by branched-chain amino acid aminotransferase: G127AT_13960.

## Glycolysis (Embden-Meyerhof pathway), glucose => pyruvate (module M00001, complete in this genome)
1) alpha-D-Glucose <=> alpha-D-Glucose 6-phosphate. ATP + alpha-D-Glucose <=> ADP + alpha-D-Glucose 6-phosphate (R01786, EC 2.7.1.2). Catalysed by glucokinase: G127AT_01260, G127AT_02345, G127AT_11530. Alternatively: Polyphosphate + alpha-D-Glucose <=> Polyphosphate + alpha-D-Glucose 6-phosphate (R02189, EC 2.7.1.63). Catalysed by polyphosphate glucokinase: G127AT_00665.
2) alpha-D-Glucose 6-phosphate <=> D-Fructose 6-phosphate. Reaction R13199 (G127AT_15675), as in step 9 of module M00004.
3) D-Fructose 6-phosphate <=> D-Fructose 1,6-bisphosphate. ATP + D-Fructose 6-phosphate <=> ADP + D-Fructose 1,6-bisphosphate (R00756, EC 2.7.1.11). Catalysed by ATP-dependent phosphofructokinase / diphosphate-dependent phosphofructokinase: G127AT_02295.
4) D-Fructose 1,6-bisphosphate <=> Glycerone phosphate + D-Glyceraldehyde 3-phosphate (R01068, EC 4.1.2.13). Catalysed by fructose-bisphosphate aldolase, class II: fbaA (G127AT_12955).
5) Glycerone phosphate <=> D-Glyceraldehyde 3-phosphate. D-Glyceraldehyde 3-phosphate <=> Glycerone phosphate (R01015, EC 5.3.1.1). Catalysed by triosephosphate isomerase (TIM): G127AT_01555, G127AT_15645.
6) D-Glyceraldehyde 3-phosphate <=> 3-Phospho-D-glyceroyl phosphate. D-Glyceraldehyde 3-phosphate + Orthophosphate + NAD+ <=> 3-Phospho-D-glyceroyl phosphate + NADH + H+ (R01061, EC 1.2.1.12). Catalysed by glyceraldehyde 3-phosphate dehydrogenase (phosphorylating): G127AT_03765, gap (G127AT_05630), gap (G127AT_15635).
7) 3-Phospho-D-glyceroyl phosphate <=> 3-Phospho-D-glycerate. ATP + 3-Phospho-D-glycerate <=> ADP + 3-Phospho-D-glyceroyl phosphate (R01512, EC 2.7.2.3). Catalysed by phosphoglycerate kinase: G127AT_15640.
8) 3-Phospho-D-glycerate <=> 2-Phospho-D-glycerate. 2-Phospho-D-glycerate <=> 3-Phospho-D-glycerate (R01518, EC 5.4.2.11). Catalysed by 2,3-bisphosphoglycerate-dependent phosphoglycerate mutase: G127AT_11765.
9) 2-Phospho-D-glycerate <=> Phosphoenolpyruvate. 2-Phospho-D-glycerate <=> Phosphoenolpyruvate + H2O (R00658, EC 4.2.1.11). Catalysed by enolase 1/2/3: eno (G127AT_12785).
10) Phosphoenolpyruvate <=> Pyruvate. ATP + Pyruvate <=> ADP + Phosphoenolpyruvate (R00200, EC 2.7.1.40). Catalysed by pyruvate kinase: pyk (G127AT_15565).

## De novo purine biosynthesis, PRPP + glutamine => IMP (module M00048, complete in this genome)
1) 5-Phospho-alpha-D-ribose 1-diphosphate + L-Glutamine <=> 5-Phosphoribosylamine. 5-Phosphoribosylamine + Diphosphate + L-Glutamate <=> L-Glutamine + 5-Phospho-alpha-D-ribose 1-diphosphate + H2O (R01072, EC 2.4.2.14). Catalysed by amidophosphoribosyltransferase: purF (G127AT_06240).
2) 5-Phosphoribosylamine <=> 5'-Phosphoribosylglycinamide. ATP + 5-Phosphoribosylamine + Glycine <=> ADP + Orthophosphate + 5'-Phosphoribosylglycinamide (R04144, EC 6.3.4.13). Catalysed by phosphoribosylamine---glycine ligase: purD (G127AT_06280).
3) 5'-Phosphoribosylglycinamide <=> 5'-Phosphoribosyl-N-formylglycinamide. 10-Formyltetrahydrofolate + 5'-Phosphoribosylglycinamide <=> Tetrahydrofolate + 5'-Phosphoribosyl-N-formylglycinamide (R04325, EC 2.1.2.2). Catalysed by phosphoribosylglycinamide formyltransferase 1: G127AT_11420.
4) 5'-Phosphoribosyl-N-formylglycinamide <=> 2-(Formamido)-N1-(5'-phosphoribosyl)acetamidine. ATP + 5'-Phosphoribosyl-N-formylglycinamide + L-Glutamine + H2O <=> ADP + Orthophosphate + 2-(Formamido)-N1-(5'-phosphoribosyl)acetamidine + L-Glutamate (R04463, EC 6.3.5.3). Catalysed by phosphoribosylformylglycinamidine synthase subunit PurS: purS (G127AT_06355); phosphoribosylformylglycinamidine synthase subunit PurQ / glutaminase: purQ (G127AT_06360); phosphoribosylformylglycinamidine synthase subunit PurL: purL (G127AT_06420).
5) 2-(Formamido)-N1-(5'-phosphoribosyl)acetamidine <=> Aminoimidazole ribotide. ATP + 2-(Formamido)-N1-(5'-phosphoribosyl)acetamidine <=> ADP + Orthophosphate + Aminoimidazole ribotide (R04208, EC 6.3.3.1). Catalysed by phosphoribosylformylglycinamidine cyclo-ligase: G127AT_06235.
6) Aminoimidazole ribotide <=> 5-Carboxyamino-1-(5-phospho-D-ribosyl)imidazole. ATP + Aminoimidazole ribotide + HCO3- <=> ADP + Orthophosphate + 5-Carboxyamino-1-(5-phospho-D-ribosyl)imidazole (R07404, EC 6.3.4.18). Catalysed by 5-(carboxyamino)imidazole ribonucleotide synthase: G127AT_03430.
7) 5-Carboxyamino-1-(5-phospho-D-ribosyl)imidazole <=> 1-(5-Phospho-D-ribosyl)-5-amino-4-imidazolecarboxylate (R07405, EC 5.4.99.18). Catalysed by 5-(carboxyamino)imidazole ribonucleotide mutase: purE (G127AT_03425).
8) 1-(5-Phospho-D-ribosyl)-5-amino-4-imidazolecarboxylate <=> 1-(5'-Phosphoribosyl)-5-amino-4-(N-succinocarboxamide)-imidazole. Reaction R04591. No gene is listed for this step.
9) 1-(5'-Phosphoribosyl)-5-amino-4-(N-succinocarboxamide)-imidazole <=> 1-(5'-Phosphoribosyl)-5-amino-4-imidazolecarboxamide. 1-(5'-Phosphoribosyl)-5-amino-4-(N-succinocarboxamide)-imidazole <=> Fumarate + 1-(5'-Phosphoribosyl)-5-amino-4-imidazolecarboxamide (R04559, EC 4.3.2.2). Catalysed by adenylosuccinate lyase: purB (G127AT_07900).
10) 1-(5'-Phosphoribosyl)-5-amino-4-imidazolecarboxamide <=> 1-(5'-Phosphoribosyl)-5-formamido-4-imidazolecarboxamide. 10-Formyltetrahydrofolate + 1-(5'-Phosphoribosyl)-5-amino-4-imidazolecarboxamide <=> Tetrahydrofolate + 1-(5'-Phosphoribosyl)-5-formamido-4-imidazolecarboxamide (R04560, EC 2.1.2.3). Catalysed by phosphoribosylaminoimidazolecarboxamide formyltransferase / IMP cyclohydrolase: purH (G127AT_11425).
11) 1-(5'-Phosphoribosyl)-5-formamido-4-imidazolecarboxamide <=> IMP. IMP + H2O <=> 1-(5'-Phosphoribosyl)-5-formamido-4-imidazolecarboxamide (R01127, EC 3.5.4.10). Catalysed by phosphoribosylaminoimidazolecarboxamide formyltransferase / IMP cyclohydrolase: purH.

## Lysine biosynthesis, succinyl-DAP pathway, aspartate => lysine (module M00016, complete in this genome)
1) L-Aspartate <=> 4-Phospho-L-aspartate. ATP + L-Aspartate <=> ADP + 4-Phospho-L-aspartate (R00480, EC 2.7.2.4). Catalysed by aspartate kinase: G127AT_11280.
2) 4-Phospho-L-aspartate <=> L-Aspartate 4-semialdehyde. L-Aspartate 4-semialdehyde + Orthophosphate + NADP+ <=> 4-Phospho-L-aspartate + NADPH + H+ (R02291, EC 1.2.1.11). Catalysed by aspartate-semialdehyde dehydrogenase: G127AT_11285.
3) L-Aspartate 4-semialdehyde <=> (2S,4S)-4-Hydroxy-2,3,4,5-tetrahydrodipicolinate. L-Aspartate 4-semialdehyde + Pyruvate <=> (2S,4S)-4-Hydroxy-2,3,4,5-tetrahydrodipicolinate + H2O (R10147, EC 4.3.3.7). Catalysed by 4-hydroxy-tetrahydrodipicolinate synthase: dapA (G127AT_01955).
4) (2S,4S)-4-Hydroxy-2,3,4,5-tetrahydrodipicolinate <=> 2,3,4,5-Tetrahydrodipicolinate. 2,3,4,5-Tetrahydrodipicolinate + NAD+ + H2O <=> (2S,4S)-4-Hydroxy-2,3,4,5-tetrahydrodipicolinate + NADH + H+ (R04198, EC 1.17.1.8). Catalysed by 4-hydroxy-tetrahydrodipicolinate reductase: G127AT_01995. Alternatively: 2,3,4,5-Tetrahydrodipicolinate + NADP+ + H2O <=> (2S,4S)-4-Hydroxy-2,3,4,5-tetrahydrodipicolinate + NADPH + H+ (R04199, EC 1.17.1.8). Catalysed by 4-hydroxy-tetrahydrodipicolinate reductase: G127AT_01995.
5) 2,3,4,5-Tetrahydrodipicolinate <=> N-Succinyl-2-L-amino-6-oxoheptanedioate. Succinyl-CoA + 2,3,4,5-Tetrahydrodipicolinate + H2O <=> CoA + N-Succinyl-2-L-amino-6-oxoheptanedioate (R04365, EC 2.3.1.117). Catalysed by 2,3,4,5-tetrahydropyridine-2,6-dicarboxylate N-succinyltransferase: dapD (G127AT_13375).
6) N-Succinyl-2-L-amino-6-oxoheptanedioate <=> N-Succinyl-LL-2,6-diaminoheptanedioate. N-Succinyl-LL-2,6-diaminoheptanedioate + 2-Oxoglutarate <=> N-Succinyl-2-L-amino-6-oxoheptanedioate + L-Glutamate (R04475, EC 2.6.1.17). Catalysed by acetylornithine/N-succinyldiaminopimelate aminotransferase: G127AT_01735; N-succinyldiaminopimelate aminotransferase: G127AT_13590.
7) N-Succinyl-LL-2,6-diaminoheptanedioate <=> LL-2,6-Diaminoheptanedioate. N-Succinyl-LL-2,6-diaminoheptanedioate + H2O <=> Succinate + LL-2,6-Diaminoheptanedioate (R02734, EC 3.5.1.18). Catalysed by succinyl-diaminopimelate desuccinylase: G127AT_13380.
8) LL-2,6-Diaminoheptanedioate <=> meso-2,6-Diaminoheptanedioate (R02735, EC 5.1.1.7). Catalysed by diaminopimelate epimerase: G127AT_01885.
9) meso-2,6-Diaminoheptanedioate <=> L-Lysine. meso-2,6-Diaminoheptanedioate <=> L-Lysine + CO2 (R00451, EC 4.1.1.20). Catalysed by diaminopimelate decarboxylase: lysA (G127AT_02740).

## Gluconeogenesis, oxaloacetate => fructose-6P (module M00003, complete in this genome)
1) Oxaloacetate <=> Phosphoenolpyruvate. GTP + Oxaloacetate <=> GDP + Phosphoenolpyruvate + CO2 (R00431, EC 4.1.1.32). Catalysed by phosphoenolpyruvate carboxykinase (GTP): G127AT_03715. Alternatively: ITP + Oxaloacetate <=> IDP + Phosphoenolpyruvate + CO2 (R00726, EC 4.1.1.32). Catalysed by phosphoenolpyruvate carboxykinase (GTP): G127AT_03715.
2) Phosphoenolpyruvate <=> 2-Phospho-D-glycerate. Reaction R00658 (eno), as in step 9 of module M00001.
3) 2-Phospho-D-glycerate <=> 3-Phospho-D-glycerate. Reaction R01518 (G127AT_11765), as in step 8 of module M00001.
4) 3-Phospho-D-glycerate <=> 3-Phospho-D-glyceroyl phosphate. Reaction R01512 (G127AT_15640), as in step 7 of module M00001.
5) 3-Phospho-D-glyceroyl phosphate <=> D-Glyceraldehyde 3-phosphate. Reaction R01061 (G127AT_03765, gap), as in step 6 of module M00001.
6) D-Glyceraldehyde 3-phosphate <=> Glycerone phosphate. Reaction R01015 (G127AT_01555, G127AT_15645), as in step 5 of module M00001.
7) Glycerone phosphate + D-Glyceraldehyde 3-phosphate <=> D-Fructose 1,6-bisphosphate. Reaction R01068 (fbaA), as in step 4 of module M00001.
